Phenylalanine and Tyrosine Branches from Chorismate in Yersinia pestis CO92
Subsystem of Yersinia_pestis_CO92_SEED_model (yw595/SEED), a genome-scale metabolic model of Yersinia pestis CO92. It holds 6 reactions and 6 genes.

reaction | equation | compartment | EC | gene rule | PMID
rxn00527: L-Tyrosine:2-oxoglutarate aminotransferase | 2-Oxoglutarate + L-Tyrosine <-> L-Glutamate + p-hydroxyphenylpyruvate | cytosol | 2.6.1.1, 2.6.1.9 | (peg.1649) or (peg.488) | -
rxn00493: L-Phenylalanine:2-oxoglutarate aminotransferase | 2-Oxoglutarate + L-Phenylalanine <-> L-Glutamate + Phenylpyruvate | cytosol | 2.6.1.1, 2.6.1.9 | (peg.1649) or (peg.488) | -
rxn01256: Chorismate pyruvatemutase | Chorismate -> Prephenate | cytosol | 5.4.99.5 | (peg.1462) or (peg.3269 and peg.4249) or (peg.4248) | -
rxn01269: Prephenate:NADP+ oxidoreductase(decarboxylating) | NADP + Prephenate -> NADPH + CO2 + p-hydroxyphenylpyruvate | cytosol | 1.3.1.13 | peg.3269 | -
rxn01270: L-Aspartate:2-oxoglutarate aminotransferase | Oxaloacetate + Pretyrosine <-> L-Aspartate + Prephenate | cytosol | 2.6.1.57 | peg.488 | -
rxn01268: Prephenate:NAD+ oxidoreductase(decarboxylating) | NAD + Prephenate -> NADH + CO2 + p-hydroxyphenylpyruvate | cytosol | 1.3.1.43 | peg.3269 | -

Genes: peg.3269, peg.1649, peg.488, peg.1462, peg.4249, peg.4248